Biosynthesis of unsaturated fatty acids in Pseudomonas aeruginosa
Subsystem of Pseudomonas_aeruginosa_T52373_SEED_model (liaochen1988/Source_code_for_Pseudomonas_Metabolomics_Paper), a genome-scale metabolic model of Pseudomonas aeruginosa. It holds 10 reactions and 1 gene.
The model file names no subsystems; reactions are grouped by the subsystem or pathway that their identifiers have in BiGG, VMH, KEGG or MetaCyc, so a group may be only a fragment of its pathway.

1. rxn11726 (rxn11726_c0), EC 3.1.2.-
   H2O + (7Z,10Z,13Z,16Z)-Docosatetraenoyl-CoA <=> CoA + 2 H+ + Adrenic acid  (cytosol_0)
   Genes: fig|287.6632.peg.1373

2. rxn11723 (rxn11723_c0), EC 3.1.2.-
   H2O + Nervonoyl-CoA <=> CoA + 2 H+ + Nervonic acid  (cytosol_0)
   Genes: fig|287.6632.peg.1373

3. rxn11724 (rxn11724_c0), EC 3.1.2.-
   H2O + (7Z,10Z,13Z,16Z,19Z)-Docosapentaenoyl-CoA <=> CoA + 2 H+ + Docosapentaenoic acid  (cytosol_0)
   Genes: fig|287.6632.peg.1373

4. rxn11721 (rxn11721_c0), EC 3.1.2.-
   H2O + Icosenoyl-CoA <=> CoA + 2 H+ + Icosenoic acid  (cytosol_0)
   Genes: fig|287.6632.peg.1373

5. rxn11719 (rxn11719_c0), EC 3.1.2.-
   H2O + Behenoyl-CoA <=> CoA + H+ + Docosanoate  (cytosol_0)
   Genes: fig|287.6632.peg.1373

6. rxn11722 (rxn11722_c0), EC 3.1.2.-
   H2O + Docosenoyl-CoA <=> CoA + 2 H+ + Erucic acid  (cytosol_0)
   Genes: fig|287.6632.peg.1373

7. rxn11801 (rxn11801_c0), EC 3.1.2.-
   H2O + (13Z,16Z)-Docosadi-13,16-enoyl-CoA <=> CoA + 2 H+ + 13,16-Docosadienoic acid  (cytosol_0)
   Genes: fig|287.6632.peg.1373

8. rxn11727 (rxn11727_c0), EC 3.1.2.-
   H2O + (11Z,14Z,17Z)-Icosatrienoyl-CoA <=> CoA + 2 H+ + ETA  (cytosol_0)
   Genes: fig|287.6632.peg.1373

9. rxn11720 (rxn11720_c0), EC 3.1.2.-
   H2O + Lignoceroyl-CoA <=> CoA + 2 H+ + tetracosanoate  (cytosol_0)
   Genes: fig|287.6632.peg.1373

10. rxn11725 (rxn11725_c0), EC 3.1.2.-
   H2O + (11Z,14Z)-Icosadienoyl-CoA <=> CoA + 2 H+ + Icosadienoic acid  (cytosol_0)
   Genes: fig|287.6632.peg.1373